One subsystem of The Consensus Genome-Scale Metabolic Model of Yeast (hongzhonglu/digital_cell_course), a genome-scale metabolic model of Saccharomyces cerevisiae S288C: 14 reactions and 17 genes.

reaction | equation | compartment | EC | gene rule | PMID
pyruvate decarboxylase (aldedyde-forming) | 2-oxobutanoate + H+ => CO2 + propanal | cytoplasm | 4.1.1.1 | PDC6 [YGR087C] or PDC1 [YLR044C] or PDC5 [YLR134W] | -
aldehyde dehydrogenase (1-propanol, NAD) | H+ + NADH + propanal => NAD + propanol | cytoplasm | 1.1.1.-, 1.1.1.1, 1.1.1.284 | ADH5 [YBR145W] or SFA1 [YDL168W] or ADH1 [YOL086C] | -
aldehyde dehydrogenase (1-propanol, NADP) | H+ + NADPH + propanal => NADP(+) + propanol | cytoplasm | 1.1.1.-, 1.1.1.2 | ADH7 [YCR105W] or YPR1 [YDR368W] or ADH6 [YMR318C] | -
aldehyde dehydrogenase (1-propanol, NAD) | H+ + NADH + propanal => NAD + propanol | mitochondrion | 1.1.1.1 | ADH4 [YGL256W] or ADH3 [YMR083W] | -
aldehyde dehydrogenase (methionol, NAD) | H+ + NADH + methional => NAD + methionol | cytoplasm | 1.1.1.-, 1.1.1.1, 1.1.1.284 | ADH5 [YBR145W] or SFA1 [YDL168W] or ADH1 [YOL086C] | -
aldehyde dehydrogenase (methionol, NAD) | H+ + NADH + methional => NAD + methionol | mitochondrion | 1.1.1.1 | ADH4 [YGL256W] or ADH3 [YMR083W] | -
aldehyde dehydrogenase (methionol, NADP) | H+ + NADPH + methional => NADP(+) + methionol | cytoplasm | 1.1.1.-, 1.1.1.2 | ADH7 [YCR105W] or YPR1 [YDR368W] or ADH6 [YMR318C] | -
pyruvate decarboxylase (hydroxy-phenyl) | 3-(4-hydroxyphenyl)pyruvate + H+ => CO2 + (4-hydroxyphenyl)acetaldehyde | cytoplasm | 4.1.1.1 | PDC6 [YGR087C] or PDC1 [YLR044C] or PDC5 [YLR134W] | -
aldehyde dehydrogenase (tyrosol, NAD) | H+ + NADH + (4-hydroxyphenyl)acetaldehyde => NAD + tyrosol | cytoplasm | 1.1.1.-, 1.1.1.1, 1.1.1.284 | ADH5 [YBR145W] or SFA1 [YDL168W] or ADH1 [YOL086C] | -
aldehyde dehydrogenase (tyrosol, NADP) | H+ + NADPH + (4-hydroxyphenyl)acetaldehyde => NADP(+) + tyrosol | cytoplasm | 1.1.1.-, 1.1.1.2 | ADH7 [YCR105W] or YPR1 [YDR368W] or ADH6 [YMR318C] | -
aldehyde dehydrogenase (tyrosol, NAD) | H+ + NADH + (4-hydroxyphenyl)acetaldehyde => NAD + tyrosol | mitochondrion | 1.1.1.1 | ADH4 [YGL256W] or ADH3 [YMR083W] | -
short-chain-fatty-acid-CoA ligase (propionate) | ATP + CoA + propionate <=> AMP + diphosphate + propionyl-CoA | peroxisome | 6.2.1.3 | FAA1 [YOR317W] or FAA2 [YER015W] or FAA3 [YIL009W] or FAA4 [YMR246W] | -
isobutyraldehyde dehydrogenase, c | H2O + isobutyraldehyde + NAD <=> 2 H+ + NADH + isobutyrate | cytoplasm | 1.2.1.3 | ALD4 [YOR374W] or ALD6 [YPL061W] | -
2-methylbutanal dehydrogenase, c | 2-methylbutanal + H2O + NAD <=> 2 H+ + NADH + 2-methylbutyrate | cytoplasm | 1.2.1.3 | ALD4 [YOR374W] or ALD6 [YPL061W] | -

Genes: PDC6, PDC1, PDC5, ADH5, SFA1, ADH1, ADH4, ADH3, ADH7, YPR1, ADH6, FAA1, FAA2, FAA3, FAA4, ALD4, ALD6

Subsystem: Fatty acid ester pathway